One subsystem of EL (cumbof/muODE), a genome-scale metabolic model of an organism or community that the file does not name: 5 reactions and 10 genes.

1. Carbon-dioxide:ammonia ligase (ADP-forming,carbamate-phosphorylating), EC 6.3.4.16
   CO2 + H2O + NH3 + 2 ATP => 3 H+ + 2 ADP + Phosphate + Carbamoylphosphate  (cytosol)
   Genes: CP001726_1_1666

2. Carbamoyl-phosphate:L-ornithine carbamoyltransferase, EC 2.1.3.3
   Carbamoylphosphate + Ornithine => H+ + Phosphate + Citrulline  (cytosol)
   Genes: CP001726_1_1944 or CP001726_1_2187 or CP001726_1_2705 or CP001726_1_417 or CP001726_1_670 or CP001726_1_676

3. L-Citrulline:L-aspartate ligase (AMP-forming), EC 6.3.4.5
   ATP + L-Aspartate + Citrulline => 2 H+ + AMP + PPi + L-Argininosuccinate  (cytosol)
   Genes: CP001726_1_2335

4. 2-(Nomega-L-arginino)succinate arginine-lyase (fumarate-forming), EC 4.3.2.1
   L-Argininosuccinate <=> Fumarate + L-Arginine  (cytosol)
   Genes: CP001726_1_2334

5. rxn07456, EC 6.3.5.5
   NH3 + 2 ATP + H2CO3 => 2 H+ + 2 ADP + Phosphate + Carbamoylphosphate  (cytosol)
   Genes: CP001726_1_1666 and CP001726_1_1667

Genes: CP001726_1_1666, CP001726_1_2334, CP001726_1_1944, CP001726_1_2187, CP001726_1_2705, CP001726_1_417, CP001726_1_670, CP001726_1_676, CP001726_1_2335, CP001726_1_1667

Subsystem: urea cycle